recon2 (opencobra/cobratoolbox): CoA catabolism
Organism: an organism or community that the file does not name
6 reactions and 11 genes.

1. lysosomal acid phosphorylase (CoA) (LAPCOAl)
   coenzyme A(4-) + water → 3'-dephospho-CoA(2-) + hydrogenphosphate  (lysosome)
   Genes: HGNC:123 or HGNC:124 or HGNC:125 or HGNC:29609

2. phosphatase (pan4p) (PAN4PP), EC 3.1.3.-
   water + pantetheine 4'-phosphate(2-) → hydrogenphosphate + pantetheine  (cytosol)

3. Hydrolase Class ( RXN R02973) (PNTEH), EC 3.5.1.92
   water + pantetheine → cysteaminium + pantothenic acid  (cytosol)
   Genes: HGNC:12705 and HGNC:12706 and HGNC:16431

4. ATP:pantothenate 4-phosphotransferase Pantothenate and CoA biosynthesis EC:2.7.1.33 (r0679)
   N-[(R)-pantothenoyl]-L-cysteinate + ATP(4-) ⇌ N-[(R)-4-phosphonatopantothenoyl]-L-cysteinate(3-) + ADP(3-) + proton  (cytosol)
   Genes: HGNC:15894 or HGNC:19365 or HGNC:19366 or HGNC:8598

5. ATP:pantothenate 4-phosphotransferase Pantothenate and CoA biosynthesis EC:2.7.1.33 (r0680)
   N-[(R)-pantothenoyl]-L-cysteinate + ATP(4-) ⇌ N-[(R)-4-phosphonatopantothenoyl]-L-cysteinate(3-) + ADP(3-) + proton  (mitochondrion)
   Genes: HGNC:15894 or HGNC:19365 or HGNC:19366 or HGNC:8598

6. Lysosomal Acid Phosphorylase (CoA) (LAPCOAe)
   coenzyme A(4-) + water → 3'-dephospho-CoA(2-) + hydrogenphosphate  (extracellular space)

Genes: HGNC:123, HGNC:124, HGNC:125, HGNC:29609, HGNC:12705, HGNC:12706, HGNC:16431, HGNC:15894, HGNC:19365, HGNC:19366, HGNC:8598